Fatty acid biosynthesis - Chromobacterium phragmitis IIBBL 112-1
KEGG pathway chri00061
Organism: Chromobacterium phragmitis IIBBL 112-1 (Prokaryotes > Bacteria > Betaproteobacteria > Chromobacterium)
Genes are placed on KEGG's reference pathway by orthology. The organism may not use every step.
Class: Metabolism > Lipid metabolism

[Fatty acid biosynthesis, elongation (module M00083, complete in this genome)]
1) Acetyl-[acyl-carrier protein] + Malonyl-[acyl-carrier protein] => Acetoacetyl-[acp]. Acetyl-[acyl-carrier protein] + Malonyl-[acyl-carrier protein] <=> Acetoacetyl-[acp] + CO2 + Acyl-carrier protein (R04355, EC 2.3.1.179). Catalysed by 3-oxoacyl-[acyl-carrier-protein] synthase II: DK842_00305, fabF (DK842_02010), DK842_11860, DK842_11865.
2) Acetoacetyl-[acp] <=> (3R)-3-Hydroxybutanoyl-[acyl-carrier protein]. (3R)-3-Hydroxybutanoyl-[acyl-carrier protein] + NADP+ <=> Acetoacetyl-[acp] + NADPH + H+ (R04533, EC 1.1.1.100). Catalysed by 3-oxoacyl-[acyl-carrier protein] reductase: DK842_00280, fabG (DK842_02020), DK842_02960, DK842_11870.
3) (3R)-3-Hydroxybutanoyl-[acyl-carrier protein] <=> But-2-enoyl-[acyl-carrier protein]. (3R)-3-Hydroxybutanoyl-[acyl-carrier protein] <=> But-2-enoyl-[acyl-carrier protein] + H2O (R04428, EC 4.2.1.59). Catalysed by 3-hydroxyacyl-[acyl-carrier-protein] dehydratase: DK842_11855, fabZ (DK842_18365).
4) But-2-enoyl-[acyl-carrier protein] <=> Butyryl-[acp]. Butyryl-[acp] + NAD+ <=> But-2-enoyl-[acyl-carrier protein] + NADH + H+ (R04429, EC 1.3.1.9). Catalysed by enoyl-[acyl-carrier protein] reductase I: DK842_03785, DK842_22595. Alternatively: Butyryl-[acp] + NADP+ <=> But-2-enoyl-[acyl-carrier protein] + NADPH + H+ (R04430, EC 1.3.1.10). Catalysed by enoyl-[acyl-carrier protein] reductase I: DK842_03785, DK842_22595.
5) Butyryl-[acp] + Malonyl-[acyl-carrier protein] => 3-Oxohexanoyl-[acp]. Butyryl-[acp] + Malonyl-[acyl-carrier protein] <=> 3-Oxohexanoyl-[acp] + CO2 + Acyl-carrier protein (R04952, EC 2.3.1.179). Catalysed by 3-oxoacyl-[acyl-carrier-protein] synthase II: DK842_00305, fabF, DK842_11860, DK842_11865.
6) 3-Oxohexanoyl-[acp] <=> (3R)-3-Hydroxyhexanoyl-[acyl-carrier protein]. (3R)-3-Hydroxyhexanoyl-[acyl-carrier protein] + NADP+ <=> 3-Oxohexanoyl-[acp] + NADPH + H+ (R04953, EC 1.1.1.100). Catalysed by 3-oxoacyl-[acyl-carrier protein] reductase: DK842_00280, fabG, DK842_02960, DK842_11870.
7) (3R)-3-Hydroxyhexanoyl-[acyl-carrier protein] <=> trans-Hex-2-enoyl-[acp]. (3R)-3-Hydroxyhexanoyl-[acyl-carrier protein] <=> trans-Hex-2-enoyl-[acp] + H2O (R04954, EC 4.2.1.59). Catalysed by 3-hydroxyacyl-[acyl-carrier-protein] dehydratase: DK842_11855, fabZ.
8) trans-Hex-2-enoyl-[acp] <=> Hexanoyl-[acp]. Hexanoyl-[acp] + NAD+ <=> trans-Hex-2-enoyl-[acp] + NADH + H+ (R04955, EC 1.3.1.9). Catalysed by enoyl-[acyl-carrier protein] reductase I: DK842_03785, DK842_22595. Alternatively: Hexanoyl-[acp] + NADP+ <=> trans-Hex-2-enoyl-[acp] + NADPH + H+ (R04956, EC 1.3.1.10). Catalysed by enoyl-[acyl-carrier protein] reductase I: DK842_03785, DK842_22595.
9) Hexanoyl-[acp] + Malonyl-[acyl-carrier protein] => 3-Oxooctanoyl-[acp]. Hexanoyl-[acp] + Malonyl-[acyl-carrier protein] <=> 3-Oxooctanoyl-[acp] + CO2 + Acyl-carrier protein (R04957, EC 2.3.1.179). Catalysed by 3-oxoacyl-[acyl-carrier-protein] synthase II: DK842_00305, fabF, DK842_11860, DK842_11865.
10) 3-Oxooctanoyl-[acp] <=> (3R)-3-Hydroxyoctanoyl-[acyl-carrier protein]. (3R)-3-Hydroxyoctanoyl-[acyl-carrier protein] + NADP+ <=> 3-Oxooctanoyl-[acp] + NADPH + H+ (R04536, EC 1.1.1.100). Catalysed by 3-oxoacyl-[acyl-carrier protein] reductase: DK842_00280, fabG, DK842_02960, DK842_11870.
11) (3R)-3-Hydroxyoctanoyl-[acyl-carrier protein] <=> trans-Oct-2-enoyl-[acp]. (3R)-3-Hydroxyoctanoyl-[acyl-carrier protein] <=> trans-Oct-2-enoyl-[acp] + H2O (R04537, EC 4.2.1.59). Catalysed by 3-hydroxyacyl-[acyl-carrier-protein] dehydratase: DK842_11855, fabZ.
12) trans-Oct-2-enoyl-[acp] <=> Octanoyl-[acp]. Octanoyl-[acp] + NAD+ <=> trans-Oct-2-enoyl-[acp] + NADH + H+ (R04958, EC 1.3.1.9). Catalysed by enoyl-[acyl-carrier protein] reductase I: DK842_03785, DK842_22595. Alternatively: Octanoyl-[acp] + NADP+ <=> trans-Oct-2-enoyl-[acp] + NADPH + H+ (R04959, EC 1.3.1.10). Catalysed by enoyl-[acyl-carrier protein] reductase I: DK842_03785, DK842_22595.
13) Octanoyl-[acp] + Malonyl-[acyl-carrier protein] => 3-Oxodecanoyl-[acp]. Octanoyl-[acp] + Malonyl-[acyl-carrier protein] <=> 3-Oxodecanoyl-[acp] + CO2 + Acyl-carrier protein (R04960, EC 2.3.1.179). Catalysed by 3-oxoacyl-[acyl-carrier-protein] synthase II: DK842_00305, fabF, DK842_11860, DK842_11865.
14) 3-Oxodecanoyl-[acp] <=> (3R)-3-Hydroxydecanoyl-[acyl-carrier protein]. (3R)-3-Hydroxydecanoyl-[acyl-carrier protein] + NADP+ <=> 3-Oxodecanoyl-[acp] + NADPH (R04534, EC 1.1.1.100). Catalysed by 3-oxoacyl-[acyl-carrier protein] reductase: DK842_00280, fabG, DK842_02960, DK842_11870.
15) (3R)-3-Hydroxydecanoyl-[acyl-carrier protein] <=> trans-Dec-2-enoyl-[acp]. (3R)-3-Hydroxydecanoyl-[acyl-carrier protein] <=> trans-Dec-2-enoyl-[acp] + H2O (R04535, EC 4.2.1.59). Catalysed by 3-hydroxyacyl-[acyl-carrier-protein] dehydratase: DK842_11855, fabZ.
16) trans-Dec-2-enoyl-[acp] <=> Decanoyl-[acp]. Decanoyl-[acp] + NAD+ <=> trans-Dec-2-enoyl-[acp] + NADH + H+ (R04961, EC 1.3.1.9). Catalysed by enoyl-[acyl-carrier protein] reductase I: DK842_03785, DK842_22595. Alternatively: Decanoyl-[acp] + NADP+ <=> trans-Dec-2-enoyl-[acp] + NADPH + H+ (R04962, EC 1.3.1.10). Catalysed by enoyl-[acyl-carrier protein] reductase I: DK842_03785, DK842_22595.
17) Decanoyl-[acp] + Malonyl-[acyl-carrier protein] => 3-Oxododecanoyl-[acp]. Decanoyl-[acp] + Malonyl-[acyl-carrier protein] <=> 3-Oxododecanoyl-[acp] + CO2 + Acyl-carrier protein (R04963, EC 2.3.1.179). Catalysed by 3-oxoacyl-[acyl-carrier-protein] synthase II: DK842_00305, fabF, DK842_11860, DK842_11865.
18) 3-Oxododecanoyl-[acp] <=> (3R)-3-Hydroxydodecanoyl-[acyl-carrier protein]. (3R)-3-Hydroxydodecanoyl-[acyl-carrier protein] + NADP+ <=> 3-Oxododecanoyl-[acp] + NADPH + H+ (R04964, EC 1.1.1.100). Catalysed by 3-oxoacyl-[acyl-carrier protein] reductase: DK842_00280, fabG, DK842_02960, DK842_11870.
19) (3R)-3-Hydroxydodecanoyl-[acyl-carrier protein] <=> trans-Dodec-2-enoyl-[acp]. (3R)-3-Hydroxydodecanoyl-[acyl-carrier protein] <=> trans-Dodec-2-enoyl-[acp] + H2O (R04965, EC 4.2.1.59). Catalysed by 3-hydroxyacyl-[acyl-carrier-protein] dehydratase: DK842_11855, fabZ.
20) trans-Dodec-2-enoyl-[acp] <=> Dodecanoyl-[acyl-carrier protein]. Dodecanoyl-[acyl-carrier protein] + NAD+ <=> trans-Dodec-2-enoyl-[acp] + NADH + H+ (R04724, EC 1.3.1.9). Catalysed by enoyl-[acyl-carrier protein] reductase I: DK842_03785, DK842_22595. Alternatively: Dodecanoyl-[acyl-carrier protein] + NADP+ <=> trans-Dodec-2-enoyl-[acp] + NADPH + H+ (R04725, EC 1.3.1.10). Catalysed by enoyl-[acyl-carrier protein] reductase I: DK842_03785, DK842_22595.
21) Dodecanoyl-[acyl-carrier protein] + Malonyl-[acyl-carrier protein] => 3-Oxotetradecanoyl-[acp]. Dodecanoyl-[acyl-carrier protein] + Malonyl-[acyl-carrier protein] <=> 3-Oxotetradecanoyl-[acp] + CO2 + Acyl-carrier protein (R04726, EC 2.3.1.179). Catalysed by 3-oxoacyl-[acyl-carrier-protein] synthase II: DK842_00305, fabF, DK842_11860, DK842_11865.
22) 3-Oxotetradecanoyl-[acp] <=> (3R)-3-Hydroxytetradecanoyl-[acyl-carrier protein]. (3R)-3-Hydroxytetradecanoyl-[acyl-carrier protein] + NADP+ <=> 3-Oxotetradecanoyl-[acp] + NADPH + H+ (R04566, EC 1.1.1.100). Catalysed by 3-oxoacyl-[acyl-carrier protein] reductase: DK842_00280, fabG, DK842_02960, DK842_11870.
23) (3R)-3-Hydroxytetradecanoyl-[acyl-carrier protein] <=> trans-Tetradec-2-enoyl-[acp]. (3R)-3-Hydroxytetradecanoyl-[acyl-carrier protein] <=> trans-Tetradec-2-enoyl-[acp] + H2O (R04568, EC 4.2.1.59). Catalysed by 3-hydroxyacyl-[acyl-carrier-protein] dehydratase: DK842_11855, fabZ.
24) trans-Tetradec-2-enoyl-[acp] <=> Tetradecanoyl-[acp]. Tetradecanoyl-[acp] + NAD+ <=> trans-Tetradec-2-enoyl-[acp] + NADH + H+ (R04966, EC 1.3.1.9). Catalysed by enoyl-[acyl-carrier protein] reductase I: DK842_03785, DK842_22595. Alternatively: Tetradecanoyl-[acp] + NADP+ <=> trans-Tetradec-2-enoyl-[acp] + NADPH + H+ (R04967, EC 1.3.1.10). Catalysed by enoyl-[acyl-carrier protein] reductase I: DK842_03785, DK842_22595.
25) Tetradecanoyl-[acp] + Malonyl-[acyl-carrier protein] => 3-Oxohexadecanoyl-[acp]. Tetradecanoyl-[acp] + Malonyl-[acyl-carrier protein] <=> 3-Oxohexadecanoyl-[acp] + CO2 + Acyl-carrier protein (R04968, EC 2.3.1.179). Catalysed by 3-oxoacyl-[acyl-carrier-protein] synthase II: DK842_00305, fabF, DK842_11860, DK842_11865.
26) 3-Oxohexadecanoyl-[acp] <=> (3R)-3-Hydroxypalmitoyl-[acyl-carrier protein]. (3R)-3-Hydroxypalmitoyl-[acyl-carrier protein] + NADP+ <=> 3-Oxohexadecanoyl-[acp] + NADPH + H+ (R04543, EC 1.1.1.100). Catalysed by 3-oxoacyl-[acyl-carrier protein] reductase: DK842_00280, fabG, DK842_02960, DK842_11870.
27) (3R)-3-Hydroxypalmitoyl-[acyl-carrier protein] <=> trans-Hexadec-2-enoyl-[acp]. (3R)-3-Hydroxypalmitoyl-[acyl-carrier protein] <=> trans-Hexadec-2-enoyl-[acp] + H2O (R04544, EC 4.2.1.59). Catalysed by 3-hydroxyacyl-[acyl-carrier-protein] dehydratase: DK842_11855, fabZ.
28) trans-Hexadec-2-enoyl-[acp] <=> Hexadecanoyl-[acp]. Hexadecanoyl-[acp] + NAD+ <=> trans-Hexadec-2-enoyl-[acp] + NADH + H+ (R04969, EC 1.3.1.9). Catalysed by enoyl-[acyl-carrier protein] reductase I: DK842_03785, DK842_22595. Alternatively: Hexadecanoyl-[acp] + NADP+ <=> trans-Hexadec-2-enoyl-[acp] + NADPH + H+ (R04970, EC 1.3.1.10). Catalysed by enoyl-[acyl-carrier protein] reductase I: DK842_03785, DK842_22595.

[Fatty acid biosynthesis, initiation (module M00082, complete in this genome)]
1) Acetyl-CoA <=> Malonyl-CoA. ATP + Acetyl-CoA + HCO3- <=> ADP + Orthophosphate + Malonyl-CoA (R00742, EC 6.4.1.2). Catalysed by acetyl-CoA carboxylase, biotin carboxylase subunit: accC (DK842_12455); acetyl-CoA carboxylase carboxyl transferase subunit alpha: DK842_00870; acetyl-CoA carboxylase carboxyl transferase subunit beta: DK842_20720; acetyl-CoA carboxylase biotin carboxyl carrier protein: DK842_12460.
2) Malonyl-CoA => Malonyl-[acyl-carrier protein]. Malonyl-CoA + Acyl-carrier protein <=> CoA + Malonyl-[acyl-carrier protein] (R01626, EC 2.3.1.39). Catalysed by [acyl-carrier-protein] S-malonyltransferase: fabD (DK842_02025).
3) From the substrate of step 1: Acetyl-CoA => Acetyl-[acyl-carrier protein]. Reaction R01624. No gene is listed for this step.
4) Acetyl-[acyl-carrier protein] + Malonyl-[acyl-carrier protein] => Acetoacetyl-[acp]. Reaction R04355 (DK842_00305, fabF, DK842_11860, DK842_11865), as in step 1 of module M00083.
- Alternative to steps 3-4: Acetyl-CoA + Malonyl-[acyl-carrier protein] => Acetoacetyl-[acp]. Acetyl-CoA + Malonyl-[acyl-carrier protein] <=> Acetoacetyl-[acp] + CoA + CO2 (R10707, EC 2.3.1.180). Catalysed by 3-oxoacyl-[acyl-carrier-protein] synthase III: DK842_02030.

[Further reactions]
- Hexadecanoic acid => Palmitoyl-CoA. ATP + Hexadecanoic acid + CoA <=> AMP + Palmitoyl-CoA + Diphosphate (R01280, EC 6.2.1.3). Catalysed by long-chain-fatty-acid---CoA ligase: DK842_11325, DK842_08875, DK842_14915, DK842_01775, DK842_02740.
- Acyl-[acyl-carrier protein] + Malonyl-[acyl-carrier protein] => 3-Oxoacyl-[acyl-carrier protein]. Acyl-[acyl-carrier protein] + Malonyl-[acyl-carrier protein] <=> 3-Oxoacyl-[acyl-carrier protein] + CO2 + Acyl-carrier protein (R02768, EC 2.3.1.179). Catalysed by 3-oxoacyl-[acyl-carrier-protein] synthase II: DK842_00305, fabF, DK842_11860, DK842_11865.
- 3-Oxoacyl-[acyl-carrier protein] <=> (3R)-3-Hydroxyacyl-[acyl-carrier protein]. (3R)-3-Hydroxyacyl-[acyl-carrier protein] + NADP+ <=> 3-Oxoacyl-[acyl-carrier protein] + NADPH + H+ (R02767, EC 1.1.1.100). Catalysed by 3-oxoacyl-[acyl-carrier protein] reductase: DK842_00280, fabG, DK842_02960, DK842_11870.
- (3R)-3-Hydroxyacyl-[acyl-carrier protein] <=> trans-2,3-Dehydroacyl-[acyl-carrier protein]. (3R)-3-Hydroxyacyl-[acyl-carrier protein] <=> trans-2,3-Dehydroacyl-[acyl-carrier protein] + H2O (R10208, EC 4.2.1.59). Catalysed by 3-hydroxyacyl-[acyl-carrier-protein] dehydratase: DK842_11855, fabZ.
- trans-2,3-Dehydroacyl-[acyl-carrier protein] <=> Acyl-[acyl-carrier protein]. Acyl-[acyl-carrier protein] + NAD+ <=> trans-2,3-Dehydroacyl-[acyl-carrier protein] + NADH + H+ (R01403, EC 1.3.1.9). Catalysed by enoyl-[acyl-carrier protein] reductase I: DK842_03785, DK842_22595.
- trans-2,3-Dehydroacyl-[acyl-carrier protein] <=> Acyl-[acyl-carrier protein]. Acyl-[acyl-carrier protein] + NADP+ <=> trans-2,3-Dehydroacyl-[acyl-carrier protein] + NADPH + H+ (R01404, EC 1.3.1.10). Catalysed by enoyl-[acyl-carrier protein] reductase I: DK842_03785, DK842_22595.
- Hexadecanoyl-[acp] + Malonyl-[acyl-carrier protein] => 3-Oxostearoyl-[acp]. Hexadecanoyl-[acp] + Malonyl-[acyl-carrier protein] <=> 3-Oxostearoyl-[acp] + Acyl-carrier protein + CO2 (R07762, EC 2.3.1.179). Catalysed by 3-oxoacyl-[acyl-carrier-protein] synthase II: DK842_00305, fabF, DK842_11860, DK842_11865.
- 3-Oxostearoyl-[acp] <=> (3R)-3-Hydroxyoctadecanoyl-[acyl-carrier protein]. 3-Oxostearoyl-[acp] + NADPH + H+ <=> (3R)-3-Hydroxyoctadecanoyl-[acyl-carrier protein] + NADP+ (R07763, EC 1.1.1.100). Catalysed by 3-oxoacyl-[acyl-carrier protein] reductase: DK842_00280, fabG, DK842_02960, DK842_11870.
- (3R)-3-Hydroxyoctadecanoyl-[acyl-carrier protein] <=> (2E)-Octadecenoyl-[acp]. (3R)-3-Hydroxyoctadecanoyl-[acyl-carrier protein] <=> (2E)-Octadecenoyl-[acp] + H2O (R07764, EC 2.3.1.-, 4.2.1.-). Catalysed by 3-hydroxyacyl-[acyl-carrier-protein] dehydratase: DK842_11855, fabZ.
- (2E)-Octadecenoyl-[acp] <=> Octadecanoyl-[acyl-carrier protein]. (2E)-Octadecenoyl-[acp] + NADH + H+ <=> Octadecanoyl-[acyl-carrier protein] + NAD+ (R07765, EC 1.3.1.9). Catalysed by enoyl-[acyl-carrier protein] reductase I: DK842_03785, DK842_22595.
- Long-chain fatty acid => Long-chain acyl-CoA. ATP + Long-chain fatty acid + CoA <=> AMP + Diphosphate + Long-chain acyl-CoA (R00390, EC 6.2.1.3). Catalysed by long-chain-fatty-acid---CoA ligase: DK842_11325, DK842_08875, DK842_14915, DK842_01775, DK842_02740.

[Other genes on the map]
- DK842_11850: hypothetical protein [K02078]
- DK842_00295: hypothetical protein [K02078]
- DK842_02015: acyl carrier protein [K02078]
- DK842_20055: acyl carrier protein [K02078]

[Modules complete in this genome]
- beta-Oxidation, acyl-CoA synthesis (M00086)
- Fatty acid biosynthesis, initiation (M00082)
- Fatty acid biosynthesis, elongation (M00083)
